A KEGG organism pathway
Organism: Leeuwenhoekiella palythoae (Prokaryotes > Bacteria > Bacteroidota > Leeuwenhoekiella)
Projected from a reference pathway through KEGG orthologs, so not all of it need apply to this organism.
Only part of this genome's gene assignments is listed here.

Reaction sequence 1:
(1) D-Ribulose 5-phosphate => D-Arabinose 5-phosphate. D-Arabinose 5-phosphate <=> D-Ribulose 5-phosphate (R01530, EC 5.3.1.13). Catalysed by arabinose-5-phosphate isomerase: LDL79_03720.
(2) D-Arabinose 5-phosphate => 3-Deoxy-D-manno-octulosonate 8-phosphate. 3-Deoxy-D-manno-octulosonate 8-phosphate + Orthophosphate <=> Phosphoenolpyruvate + D-Arabinose 5-phosphate + H2O (R03254, EC 2.5.1.55). Catalysed by 2-dehydro-3-deoxyphosphooctonate aldolase (KDO 8-P synthase): kdsA (LDL79_13035).
(3) 3-Deoxy-D-manno-octulosonate 8-phosphate => 3-Deoxy-D-manno-octulosonate. 3-Deoxy-D-manno-octulosonate 8-phosphate + H2O <=> 3-Deoxy-D-manno-octulosonate + Orthophosphate (R03350, EC 3.1.3.45). Catalysed by 3-deoxy-D-manno-octulosonate 8-phosphate phosphatase (KDO 8-P phosphatase): LDL79_15875.
(4) 3-Deoxy-D-manno-octulosonate => CMP-3-deoxy-D-manno-octulosonate. CTP + 3-Deoxy-D-manno-octulosonate <=> Diphosphate + CMP-3-deoxy-D-manno-octulosonate (R03351, EC 2.7.7.38). Catalysed by 3-deoxy-manno-octulosonate cytidylyltransferase (CMP-KDO synthetase): kdsB (LDL79_14715).

Reaction sequence 2:
(1) D-Glucose 1-phosphate => dTDP-glucose. dTTP + D-Glucose 1-phosphate <=> Diphosphate + dTDP-glucose (R02328, EC 2.7.7.24). Catalysed by glucose-1-phosphate thymidylyltransferase: rfbA (LDL79_02825), LDL79_06890.
(2) dTDP-glucose => dTDP-4-oxo-6-deoxy-D-glucose. dTDP-glucose <=> dTDP-4-oxo-6-deoxy-D-glucose + H2O (R06513, EC 4.2.1.46). Catalysed by dTDP-glucose 4,6-dehydratase: rfbB (LDL79_02835).
(3) dTDP-4-oxo-6-deoxy-D-glucose <=> dTDP-4-dehydro-beta-L-rhamnose (R06514, EC 5.1.3.13). Catalysed by dTDP-4-dehydrorhamnose 3,5-epimerase: rfbC (LDL79_02820).
(4) dTDP-4-dehydro-beta-L-rhamnose => dTDP-L-rhamnose. dTDP-L-rhamnose + NADP+ <=> dTDP-4-dehydro-beta-L-rhamnose + NADPH + H+ (R02777, EC 1.1.1.133). Catalysed by dTDP-4-dehydrorhamnose reductase: rfbD (LDL79_02830).

Reaction sequence 3:
(1) UDP-N-acetyl-alpha-D-glucosamine => UDP-N-acetyl-2-amino-2-deoxy-D-glucuronate. UDP-N-acetyl-alpha-D-glucosamine + 2 NAD+ + H2O <=> UDP-N-acetyl-2-amino-2-deoxy-D-glucuronate + 2 NADH + 2 H+ (R00421, EC 1.1.1.136). Catalysed by UDP-N-acetyl-D-glucosamine/UDP-N-acetyl-D-galactosamine dehydrogenase: LDL79_13745.
(2) UDP-N-acetyl-2-amino-2-deoxy-D-glucuronate <=> UDP-N-acetyl-D-galactosaminuronic acid (R08706, EC 5.1.3.45). Catalysed by UDP-N-acetylglucosamine/UDP-N-acetyl-alpha-D-glucosaminouronate 4-epimerase: LDL79_13740.
(3) From the substrate of step 1: UDP-N-acetyl-alpha-D-glucosamine <=> UDP-N-acetyl-D-galactosamine (R00418, EC 5.1.3.7). Catalysed by UDP-N-acetylglucosamine/UDP-N-acetyl-alpha-D-glucosaminouronate 4-epimerase: LDL79_13740.
(4) UDP-N-acetyl-D-galactosamine => UDP-N-acetyl-D-galactosaminuronic acid. UDP-N-acetyl-D-galactosamine + 2 NAD+ + H2O <=> UDP-N-acetyl-D-galactosaminuronic acid + 2 NADH + 2 H+ (R06894, EC 1.1.1.-). Catalysed by UDP-N-acetyl-D-glucosamine/UDP-N-acetyl-D-galactosamine dehydrogenase: LDL79_13745.

Reaction sequence 4:
(1) D-Fructose 6-phosphate <=> D-Mannose 6-phosphate. D-Mannose 6-phosphate <=> D-Fructose 6-phosphate (R00772, EC 5.3.1.8). Catalysed by mannose-6-phosphate isomerase: LDL79_03095.
(2) D-Mannose 6-phosphate <=> D-Mannose 1-phosphate (R01818, EC 5.4.2.8). Catalysed by phosphomannomutase: glmM (LDL79_15105).
(3) D-Mannose 1-phosphate => GDP-mannose. GTP + D-Mannose 1-phosphate <=> Diphosphate + GDP-mannose (R00885, EC 2.7.7.13). Catalysed by mannose-1-phosphate guanylyltransferase: LDL79_02745, LDL79_11140.

Reaction sequence 5:
(1) alpha-D-Galactose => alpha-D-Galactose 1-phosphate. ATP + alpha-D-Galactose <=> ADP + alpha-D-Galactose 1-phosphate (R01092, EC 2.7.1.6). Catalysed by galactokinase: galK (LDL79_04960).
(2) alpha-D-Galactose 1-phosphate => UDP-alpha-D-galactose. UDP-glucose + alpha-D-Galactose 1-phosphate <=> D-Glucose 1-phosphate + UDP-alpha-D-galactose (R00955, EC 2.7.7.12). Catalysed by UDPglucose--hexose-1-phosphate uridylyltransferase: LDL79_04965.

Reaction sequence 6 (genes listed for only part of it):
(1) D-Fructose 6-phosphate => D-Glucosamine 6-phosphate. L-Glutamine + D-Fructose 6-phosphate <=> L-Glutamate + D-Glucosamine 6-phosphate (R00768, EC 2.6.1.16). Catalysed by glutamine---fructose-6-phosphate transaminase (isomerizing): glmS (LDL79_08050).
(2) D-Glucosamine 6-phosphate => alpha-D-Glucosamine 1-phosphate. Reaction R02060.
(3) alpha-D-Glucosamine 1-phosphate => N-Acetyl-alpha-D-glucosamine 1-phosphate. Reaction R05332.
(4) N-Acetyl-alpha-D-glucosamine 1-phosphate => UDP-N-acetyl-alpha-D-glucosamine. Reaction R00416.
(5) UDP-N-acetyl-alpha-D-glucosamine => UDP-N-acetyl-3-(1-carboxyvinyl)-D-glucosamine. Phosphoenolpyruvate + UDP-N-acetyl-alpha-D-glucosamine <=> UDP-N-acetyl-3-(1-carboxyvinyl)-D-glucosamine + Orthophosphate (R00660, EC 2.5.1.7). Catalysed by UDP-N-acetylglucosamine 1-carboxyvinyltransferase: murA (LDL79_01380).
(6) UDP-N-acetyl-3-(1-carboxyvinyl)-D-glucosamine => UDP-N-acetylmuramate. UDP-N-acetylmuramate + NAD+ <=> UDP-N-acetyl-3-(1-carboxyvinyl)-D-glucosamine + NADH + H+ (R03191, EC 1.3.1.98). Catalysed by UDP-N-acetylmuramate dehydrogenase: murB (LDL79_04345). Alternatively: UDP-N-acetylmuramate + NADP+ <=> UDP-N-acetyl-3-(1-carboxyvinyl)-D-glucosamine + NADPH + H+ (R03192, EC 1.3.1.98). Catalysed by UDP-N-acetylmuramate dehydrogenase: murB.

Reaction sequence 7 (genes listed for only part of it):
(1) UDP-N-acetyl-alpha-D-glucosamine => N-Acetyl-D-mannosamine. UDP-N-acetyl-alpha-D-glucosamine + H2O <=> N-Acetyl-D-mannosamine + UDP (R00414, EC 3.2.1.183). Catalysed by UDP-N-acetylglucosamine 2-epimerase (hydrolysing): neuC (LDL79_03605).
(2) N-Acetyl-D-mannosamine => N-Acetylneuraminate. N-Acetylneuraminate + Orthophosphate <=> N-Acetyl-D-mannosamine + Phosphoenolpyruvate + H2O (R01804, EC 2.5.1.56). Catalysed by N-acetylneuraminate synthase: neuB (LDL79_03610).
(3) N-Acetylneuraminate <=> CMP-N-acetylneuraminate. Reaction R01117.

Reaction sequence 8 (genes listed for only part of it):
(1) UDP-glucose => UDP-glucuronate. UDP-glucose + H2O + 2 NAD+ <=> UDP-glucuronate + 2 NADH + 2 H+ (R00286, EC 1.1.1.22). Catalysed by UDPglucose 6-dehydrogenase: LDL79_02840.
(2) UDP-glucuronate => UDP-D-xylose. UDP-glucuronate <=> UDP-D-xylose + CO2 (R01384, EC 4.1.1.35). Catalysed by UDP-glucuronate decarboxylase: LDL79_02770.
(3) UDP-D-xylose <=> UDP-L-arabinose. Reaction R01473.

Further reactions:
* N-Acetyl-D-mannosamine 6-phosphate => N-Acetylneuraminate 9-phosphate. N-Acetylneuraminate 9-phosphate + Orthophosphate <=> N-Acetyl-D-mannosamine 6-phosphate + Phosphoenolpyruvate + H2O (R04435, EC 2.5.1.56). Catalysed by N-acetylneuraminate synthase: neuB.
* UDP-2-acetamido-2-deoxy-alpha-D-ribo-hex-3-uluronate => UDP-2-acetamido-3-amino-2,3-dideoxy-alpha-D-glucuronate. UDP-2-acetamido-2-deoxy-alpha-D-ribo-hex-3-uluronate + L-Glutamate <=> UDP-2-acetamido-3-amino-2,3-dideoxy-alpha-D-glucuronate + 2-Oxoglutarate (R10141, EC 2.6.1.98). Catalysed by UDP-2-acetamido-2-deoxy-ribo-hexuluronate aminotransferase: LDL79_09145.
* 1,6-Anhydro-N-acetyl-beta-muramate => N-Acetylmuramic acid 6-phosphate. ATP + 1,6-Anhydro-N-acetyl-beta-muramate + H2O <=> ADP + N-Acetylmuramic acid 6-phosphate (R12755, EC 2.7.1.170). Catalysed by anhydro-N-acetylmuramic acid kinase: LDL79_04945.
* alpha-D-Glucose => alpha-D-Glucose 6-phosphate. ATP + alpha-D-Glucose <=> ADP + alpha-D-Glucose 6-phosphate (R01786, EC 2.7.1.2). Catalysed by glucokinase: LDL79_02415.
* alpha-D-Glucose => alpha-D-Glucose 6-phosphate. Polyphosphate + alpha-D-Glucose <=> Polyphosphate + alpha-D-Glucose 6-phosphate (R02189, EC 2.7.1.63). Catalysed by polyphosphate glucokinase: LDL79_11580.
* UDP-N-acetyl-alpha-D-glucosamine <=> UDP-N-acetyl-D-mannosamine (R00420, EC 5.1.3.14). Catalysed by UDP-N-acetylglucosamine 2-epimerase (non-hydrolysing): wecB (LDL79_13750).
* UDP-glucose <=> UDP-alpha-D-galactose (R00291, EC 5.1.3.2). Catalysed by UDP-glucose 4-epimerase: galE (LDL79_04975).
* alpha-D-Glucose 6-phosphate <=> D-Fructose 6-phosphate (R13199, EC 5.3.1.9). Catalysed by glucose-6-phosphate isomerase: pgi (LDL79_07960).
* D-Fructose => D-Fructose 6-phosphate. ATP + D-Fructose <=> ADP + D-Fructose 6-phosphate (R00760, EC 2.7.1.4). Catalysed by fructokinase: LDL79_10130.

This pathway is Biosynthesis of nucleotide sugars - Leeuwenhoekiella palythoae.
KEGG pathway lpal01250
Class: Pathway map

Modules complete in this genome:
* CMP-KDO biosynthesis, ribulose-5P => CMP-KDO (M00063)
* UDP-Gal biosynthesis, Gal => UDP-Gal (M00554)
* dTDP-L-Rha biosynthesis, Glc-1P => dTDP-L-Rha (M00793)
* UDP-GalNAcA biosynthesis, UDP-GlcNAc => UDP-GalNAcA (M01036)
* GDP-Man biosynthesis, Fru-6P => GDP-Man (M01000)
